AGORA2 Rhizobium leguminosarum bv viciae WSM1481: Glyoxylate and dicarboxylate metabolism
Organism: Rhizobium leguminosarum bv viciae WSM1481
18 reactions and 33 genes.

1. (R)-3-Hydroxybutanoyl-CoA:NADP+ oxidoreductase (3HBCOAOX)
   (R)-3-hydroxybutanoyl-CoA(4-) + NADP+ ⇌ Acetoacetyl-CoA + H+ + NADPH  (cytosol)
   Genes: RLEG19_RS0113225 or RLEG19_RS0115450
   MetaNetX MNXR11014

2. Formate Dehydrogenase (FDH), EC 1.2.1.2
   Formate + NAD+ → CO2 + NADH  (cytosol)
   Genes: (RLEG19_RS0133075 or RLEG19_RS0137055 or RLEG19_RS0128220) or RLEG19_RS0122555 or RLEG19_RS0112015
   Rhea 15988; KEGG R00519; MetaNetX MNXR99475

3. Glycolaldehyde dehydrogenase (GCALDDr), EC 1.2.1.21
   glycolaldehyde + H2O + NAD+ ⇌ glycolate + 2 H+ + NADH  (cytosol)
   MetaNetX MNXR2565

4. Glycolate oxidase (GLYCTO1), EC 1.1.3.15
   glycolate + O2 → glyoxylate + Hydrogen peroxide  (cytosol)
   Genes: unknown gene and RLEG19_RS0118495
   Rhea 25314; KEGG R00475; MetaNetX MNXR100338

5. Glyoxylate Oxidase (GLXO1)
   glyoxylate + H2O + NAD+ → 2 H+ + NADH + oxalate(2-)  (cytosol)
   Genes: RLEG19_RS0125425 or RLEG19_RS0106190 or RLEG19_RS0127125 or RLEG19_RS0115435 or RLEG19_RS0102945 or RLEG19_RS0128125 or RLEG19_RS0135665 or RLEG19_RS0125400 or RLEG19_RS0111120
   MetaNetX MNXR100304

6. Glyoxylate synthase, reversible (GLXS), EC 2.3.3.9
   CoA + H+ + L-malate ⇌ Acetyl-CoA + glyoxylate + H2O  (cytosol)
   Genes: RLEG19_RS0114080
   MetaNetX MNXR3388

7. Glycolate dehydrogenase (NAD) (GLYCLTDx), EC 1.1.1.26
   glyoxylate + H+ + NADH → glycolate + NAD+  (cytosol)
   Genes: (RLEG19_RS0134000 or RLEG19_RS0114555) and RLEG19_RS0114555
   MetaNetX MNXR2759

8. Glycolate oxidase (GLYCTO2), EC 1.1.3.15
   glycolate + Ubiquinone-8 → glyoxylate + Ubiquinol-8  (cytosol)
   Genes: RLEG19_RS0118500 and RLEG19_RS0118495 and RLEG19_RS0118505
   MetaNetX MNXR55600

9. Glycolate Dehydrogenase (NADP) (GLYCLTDy), EC 1.1.1.79
   glyoxylate + H+ + NADPH → glycolate + NADP+  (cytosol)
   Genes: (RLEG19_RS0134000 or RLEG19_RS0114555) and RLEG19_RS0114555
   Rhea 10995; KEGG R00465; MetaNetX MNXR100332

10. Glycolate oxidase (GLYCTO3), EC 1.1.3.15
   glycolate + Menaquinone 8 → glyoxylate + Menaquinol 8  (cytosol)
   Genes: RLEG19_RS0118495 and RLEG19_RS0118500 and RLEG19_RS0118505
   MetaNetX MNXR69173

11. Glycolate oxidase (GLYCTO4), EC 1.1.3.15
   2-Demethylmenaquinone 8 + glycolate → 2-Demethylmenaquinol 8 + glyoxylate  (cytosol)
   Genes: RLEG19_RS0118505 and RLEG19_RS0118495 and RLEG19_RS0118500
   MetaNetX MNXR69174

12. hydroxypyruvate isomerase (HPYRI), EC 5.3.1.22
   3-hydroxypyruvate ⇌ 2-Hydroxy-3-oxopropanoate  (cytosol)
   Genes: RLEG19_RS0118410 or RLEG19_RS0127200 or RLEG19_RS0108740 or RLEG19_RS0108775
   MetaNetX MNXR3014

13. tartronate semialdehyde reductase irreversible (TRSAR)
   2-Hydroxy-3-oxopropanoate + H+ + NADH → D-glycerate + NAD+  (cytosol)
   Genes: RLEG19_RS0108640 or RLEG19_RS0103080 or RLEG19_RS0108780

14. (R,R)-tartrate carboxy-lyase (D-glycerate-forming) (TARCGLYL), EC 4.1.1.73
   H+ + L-tartrate ⇌ CO2 + D-glycerate  (cytosol)
   Genes: (RLEG19_RS0127130 or RLEG19_RS0119180) and (RLEG19_RS0119180 or RLEG19_RS0127130)
   MetaNetX MNXR93735

15. tartronate semialdehyde reductase, NADP (TRSARry), EC 1.1.1.60
   2-Hydroxy-3-oxopropanoate + H+ + NADPH ⇌ D-glycerate + NADP+  (cytosol)
   Genes: RLEG19_RS0108640 or RLEG19_RS0108780 or RLEG19_RS0103080
   MetaNetX MNXR6034

16. Phosphoglycolate Phosphatase (PGLYCP), EC 3.1.3.18
   2-phosphonatoglycolate(3-) + H2O → glycolate + phosphate  (cytosol)
   Genes: RLEG19_RS0119620 or RLEG19_RS0102705
   MetaNetX MNXR4193

17. tartrate dehydrogenase (TARTRDH), EC 1.1.1.93
   NAD+ + L-tartrate ⇌ H+ + NADH + Oxaloglycolate  (cytosol)
   Genes: (RLEG19_RS0119180 or RLEG19_RS0127130) and (RLEG19_RS0127130 or RLEG19_RS0119180)
   MetaNetX MNXR93883

18. meso-Tartaric acid:NAD+ oxidoreductase (TARTRDH2), EC 1.1.1.93
   NAD+ + meso-Tartrate ⇌ H+ + NADH + Oxaloglycolate  (cytosol)
   Genes: (RLEG19_RS0119180 or RLEG19_RS0127130) and (RLEG19_RS0119180 or RLEG19_RS0127130)
   MetaNetX MNXR7120